Nitrogen cycle - Martelella sp. AD-3
KEGG pathway maad01310
Organism: Martelella sp. AD-3 (Prokaryotes > Bacteria > Alphaproteobacteria > Martelella)
Projected from a reference pathway through KEGG orthologs, so not all of it need apply to this organism.
Class: Pathway map

## Dissimilatory nitrate reduction, nitrate => ammonia (module M00530, partly present)
Step 1: Nitrate => Nitrite. Nitrite + Acceptor + H2O <=> Nitrate + Reduced acceptor (R00798, EC 1.7.99.-). Catalysed by nitrate reductase / nitrite oxidoreductase, alpha subunit: narZ (AZF01_01650); nitrate reductase / nitrite oxidoreductase, beta subunit: narH (AZF01_01655); nitrate reductase gamma subunit: AZF01_01665. Alternatively: Nitrate + Hydroquinone <=> Nitrite + Quinone + H2O (R09497, EC 1.7.5.1). Catalysed by nitrate reductase / nitrite oxidoreductase, alpha subunit: narZ; nitrate reductase / nitrite oxidoreductase, beta subunit: narH; nitrate reductase gamma subunit: AZF01_01665.
Step 2: Nitrite => Ammonia. Ammonia + 3 NAD+ + 2 H2O <=> Nitrite + 3 NADH + 3 H+ (R00787, EC 1.7.1.4). Catalysed by nitrite reductase [NAD(P)H] small subunit: AZF01_01740; nitrite reductase [NAD(P)H] large subunit: AZF01_01735.
